Glycolysis/gluconeogenesis in Bifidobacterium asteroides Hma3
Subsystem of AGORA2 Bifidobacterium asteroides Hma3, a genome-scale metabolic model of Bifidobacterium asteroides Hma3, version 2.01. It holds 17 reactions and 22 genes.

- Ethanol + NAD+ ⇌ Acetaldehyde + H+ + NADH in the cytosol. alcohol dehydrogenase (ethanol) (EC 1.1.1.1, 1.1.1.71), encoded by JF71_RS05800 or JF71_RS02165 or JF71_RS03970 or JF71_RS06930 or JF71_RS07710. Rhea 25293; KEGG R00754; MetaNetX MNXR95725.
- D-Glycerate 2-phosphate ⇌ H2O + Phosphoenolpyruvate in the cytosol. Enolase (EC 4.2.1.11), encoded by JF71_RS04875. Rhea 10167; KEGG R00658; MetaNetX MNXR97932.
- ADP + H+ + Phosphoenolpyruvate → ATP + Pyruvate in the cytosol. Pyruvate Kinase (EC 2.7.1.40), encoded by JF71_RS04715. Rhea 18160; KEGG R00200; MetaNetX MNXR103371.
- L-lactate + NAD+ ⇌ H+ + NADH + Pyruvate in the cytosol. L-Lactate Dehydrogenase (EC 1.1.1.27), encoded by JF71_RS02695. Rhea 23447; KEGG R00703; MetaNetX MNXR101040.
- ATP + phosphate + Pyruvate → AMP + H+ + Phosphoenolpyruvate + Diphosphate in the cytosol. Pyruvate,phosphate dikinase. (EC 2.7.9.1), encoded by JF71_RS07765. MetaNetX MNXR4389.
- ATP + D-glucose → ADP + D-Glucose 6-phosphate + H+ in the cytosol. Hexokinase (D-Glucose:ATP) (EC 2.7.1.1, 2.7.1.2), no gene assigned. Rhea 17828; KEGG R00299; MetaNetX MNXR100612.
- D-Glucose 6-phosphate ⇌ beta-D-glucose 6-phosphate in the cytosol. alpha-D-Glucose 6-phosphate ketol-isomerase (EC 5.3.1.9), encoded by JF71_RS01735. MetaNetX MNXR69084.
- beta-D-glucose 6-phosphate ⇌ D-Fructose 6-phosphate in the cytosol. beta-D-Glucose 6-phosphate ketol-isomerase (EC 5.3.1.9), encoded by JF71_RS01735. MetaNetX MNXR82946.
- ATP + D-Fructose 6-phosphate → ADP + D-Fructose 1,6-bisphosphate + H+ in the cytosol. Phosphofructokinase (EC 2.7.1.11), no gene assigned. MetaNetX MNXR102507.
- D-Fructose 1,6-bisphosphate ⇌ Dihydroxyacetone phosphate + Glyceraldehyde 3-phosphate in the cytosol. Fructose-Bisphosphate Aldolase (EC 4.1.2.13), encoded by JF71_RS08595. Rhea 14732; KEGG R01068; MetaNetX MNXR99459.
- Dihydroxyacetone phosphate ⇌ Glyceraldehyde 3-phosphate in the cytosol. Triose-Phosphate Isomerase (EC 5.3.1.1), encoded by (JF71_RS07755 or JF71_RS05440) or JF71_RS04180. KEGG R01015; MetaNetX MNXR104918.
- Glyceraldehyde 3-phosphate + NAD+ + phosphate ⇌ 3-Phospho-D-glyceroyl phosphate + H+ + NADH in the cytosol. Glyceraldehyde-3-Phosphate Dehydrogenase (EC 1.2.1.12, 1.2.1.59), encoded by JF71_RS03010. Rhea 10303; KEGG R01061; MetaNetX MNXR100040.
- 3-Phospho-D-glycerate + ATP ⇌ 3-Phospho-D-glyceroyl phosphate + ADP in the cytosol. Phosphoglycerate Kinase (EC 2.7.2.3), encoded by JF71_RS04185. Rhea 14804; KEGG R01512; MetaNetX MNXR102538.
- D-Glucose 6-phosphate ⇌ D-Fructose 6-phosphate in the cytosol. Glucose-6-Phosphate Isomerase (EC 5.3.1.9), encoded by JF71_RS01735. MetaNetX MNXR102535.
- D-Glucose 1-phosphate ⇌ D-Glucose 6-phosphate in the cytosol. Phosphoglucomutase (EC 5.4.2.2, 5.4.2.5, 5.4.2.8), encoded by JF71_RS06670 or JF71_RS04790. KEGG R08639; MetaNetX MNXR102548.
- dihydrolipoamide + NAD+ → H+ + lipoamide + NADH in the cytosol. pyruvate dehydrogenase (dihydrolipoamide dehydrogenase) (EC 1.8.1.4), encoded by JF71_RS05305. MetaNetX MNXR55548.
- D-Glycerate 2-phosphate ⇌ 3-Phospho-D-glycerate in the cytosol. Phosphoglycerate Mutase (EC 5.4.2.1, 5.4.2.11, 5.4.2.12), encoded by JF71_RS06525 or JF71_RS04240 or JF71_RS03555. Rhea 15904; KEGG R01518; MetaNetX MNXR102547.